Purine synthesis in Salmonella enterica subsp enterica serovar Agona str 13 E 05
Subsystem of AGORA2 Salmonella enterica subsp enterica serovar Agona str 13 E 05, a genome-scale metabolic model of Salmonella enterica subsp enterica serovar Agona str 13 E 05, version 2.01. It holds 13 reactions and 13 genes.

reaction | equation | compartment | EC | gene rule | PMID
adenylsuccinate lyase | N6-(1,2-Dicarboxyethyl)-AMP ⇌ AMP + Fumarate | cytosol | 4.3.2.2 | (WP_000423763.1 or SA13_RS22735) or (SA13_RS22735 or WP_000423763.1) | -
adenylosuccinate lyase | (S)-2-[5-Amino-1-(5-phospho-D-ribosyl)imidazole-4-carboxamido]succinate ⇌ 5-Amino-1-(5-Phospho-D-ribosyl)imidazole-4-carboxamide + Fumarate | cytosol | 4.3.2.2 | (SA13_RS22735 or WP_000423763.1) or (WP_000423763.1 or SA13_RS22735) | -
Phosphoribosylaminoimidazolecarboxamide Formyltransferase | 10-Formyltetrahydrofolate + 5-Amino-1-(5-Phospho-D-ribosyl)imidazole-4-carboxamide ⇌ 5-Formamido-1-(5-phospho-D-ribosyl)imidazole-4-carboxamide + 5,6,7,8-Tetrahydrofolate | cytosol | 2.1.2.3 | 1265638.3.4746_12.peg | -
IMP Cyclohydrolase | H2O + IMP ⇌ 5-Formamido-1-(5-phospho-D-ribosyl)imidazole-4-carboxamide | cytosol | 2.1.2.3, 3.5.4.10 | 1265638.3.4746_12.peg | -
Glutamine Phosphoribosyldiphosphate Amidotransferase | L-glutamine + H2O + 5-Phospho-alpha-D-ribose 1-diphosphate → L-glutamate + Diphosphate + 5-Phospho-beta-D-ribosylamine | cytosol | 2.4.2.14 | 1265638.3.135.peg | -
phosphoribosylglycinamide synthetase | ATP + Glycine + 5-Phospho-beta-D-ribosylamine → ADP + N1-(5-Phospho-D-ribosyl)glycinamide + H+ + phosphate | cytosol | 6.3.4.13 | 1265638.3.4745.peg | -
phosphoribosylglycinamide formyltransferase, irreversible | 10-Formyltetrahydrofolate + N1-(5-Phospho-D-ribosyl)glycinamide → N2-Formyl-N1-(5-phospho-D-ribosyl)glycinamide + H+ + 5,6,7,8-Tetrahydrofolate | cytosol | 2.1.2.2 | 1265638.3.2013_3.peg | -
Phosphoribosylformylglycinamidine Synthase | ATP + N2-Formyl-N1-(5-phospho-D-ribosyl)glycinamide + L-glutamine + H2O → ADP + 2-(Formamido)-N1-(5-phospho-D-ribosyl)acetamidine + L-glutamate + H+ + phosphate | cytosol | 6.3.5.3 | 1265638.3.2085_5_6.peg or 1265638.3.2085_5_6.peg | -
phosphoribosylaminoimidazole synthase | ATP + 2-(Formamido)-N1-(5-phospho-D-ribosyl)acetamidine → ADP + 5-amino-1-(5-phospho-D-ribosyl)imidazole + 2 H+ + phosphate | cytosol | 6.3.3.1 | 1265638.3.2012_8.peg | -
Phosphoribosylaminoimidazole carboxylase | 5-amino-1-(5-phospho-D-ribosyl)imidazole + ATP + Bicarbonate → 5-amino-1-(5-phospho-D-ribosyl)imidazole-4-carboxylate + ADP + H+ + phosphate | cytosol | 4.1.1.21 | 1265638.3.590_15.peg | -
phosphoribosylaminoimidazolesuccinocarboxamide synthase | 5-amino-1-(5-phospho-D-ribosyl)imidazole-4-carboxylate + L-aspartate + ATP → (S)-2-[5-Amino-1-(5-phospho-D-ribosyl)imidazole-4-carboxamido]succinate + ADP + H+ + phosphate | cytosol | 6.3.2.6 | 1265638.3.1996_10.peg | -
GAR transformylase-T | ATP + Formate + N1-(5-Phospho-D-ribosyl)glycinamide → ADP + N2-Formyl-N1-(5-phospho-D-ribosyl)glycinamide + H+ + phosphate | cytosol | 2.1.2.- | WP_000173431.1 or SA13_RS17140 | -
Insosine Kinase | ATP + Inosine → ADP + H+ + IMP | cytosol | 2.7.1.73 | SA13_RS09445 | -

Genes: WP_000423763.1, SA13_RS22735, 1265638.3.4746_12.peg, 1265638.3.590_15.peg, 1265638.3.2013_3.peg, WP_000173431.1, SA13_RS17140, 1265638.3.135.peg, SA13_RS09445, 1265638.3.4745.peg, 1265638.3.2012_8.peg, 1265638.3.1996_10.peg, 1265638.3.2085_5_6.peg